One subsystem of BO (cumbof/muODE), a genome-scale metabolic model of an organism or community that the file does not name: 57 reactions and 8 genes.

reaction | equation | compartment | EC | gene rule | PMID
ATP:D-fructose 6-phosphotransferase | ATP + D-Fructose => H+ + ADP + D-fructose-6-phosphate | cytosol | 2.7.1.1, 2.7.1.2 | CP012938_1_2598 | -
ITP:D-fructose 6-phosphotransferase | D-Fructose + ITP => H+ + IDP + D-fructose-6-phosphate | cytosol | 2.7.1.1, 2.7.1.2 | CP012938_1_2598 | -
D-Ribose 1,5-phosphomutase | Ribose 1-phosphate <=> ribose-5-phosphate | cytosol | 5.4.2.2 | CP012938_1_1607 | -
dATP:D-fructose 6-phosphotransferase | D-Fructose + dATP => H+ + D-fructose-6-phosphate + dADP | cytosol | 2.7.1.1, 2.7.1.2 | CP012938_1_2598 | -
ATP:D-mannose 6-phosphotransferase | ATP + D-Mannose => H+ + ADP + D-mannose-6-phosphate | cytosol | 2.7.1.1, 2.7.1.2 | CP012938_1_2598 | -
ITP:D-mannose 6-phosphotransferase | ITP + D-Mannose => H+ + IDP + D-mannose-6-phosphate | cytosol | 2.7.1.1, 2.7.1.2 | CP012938_1_2598 | -
dATP:D-mannose 6-phosphotransferase | dATP + D-Mannose => H+ + D-mannose-6-phosphate + dADP | cytosol | 2.7.1.1, 2.7.1.2 | CP012938_1_2598 | -
ATP:beta-D-glucose 6-phosphotransferase | beta-D-Glucose + ATP => H+ + ADP + beta-D-Glucose 6-phosphate | cytosol | 2.7.1.1, 2.7.1.2 | CP012938_1_2598 | -
alpha-D-glucose 1,6-phosphomutase | Glucose-1-phosphate <=> beta-D-Glucose 6-phosphate | cytosol | 5.4.2.2 | CP012938_1_1607 | -
ATP:D-glucosamine 6-phosphotransferase | ATP + GLUM => H+ + ADP + D-Glucosamine phosphate | cytosol | 2.7.1.1, 2.7.1.2 | CP012938_1_2598 | -
ITP:D-glucosamine 6-phosphotransferase | ITP + GLUM => H+ + IDP + D-Glucosamine phosphate | cytosol | 2.7.1.1, 2.7.1.2 | CP012938_1_2598 | -
dATP:D-glucosamine 6-phosphotransferase | dATP + GLUM => H+ + D-Glucosamine phosphate + dADP | cytosol | 2.7.1.1, 2.7.1.2 | CP012938_1_2598 | -
ATP:D-hexose 6-phosphotransferase | ATP + D-Hexose => ADP + D-Hexose 6-phosphate | cytosol | 2.7.1.1, 2.7.1.2 | CP012938_1_2598 | -
ITP:D-hexose 6-phosphotransferase | ITP + D-Hexose => IDP + D-Hexose 6-phosphate | cytosol | 2.7.1.1, 2.7.1.2 | CP012938_1_2598 | -
dATP:D-hexose 6-phosphotransferase | dATP + D-Hexose => dADP + D-Hexose 6-phosphate | cytosol | 2.7.1.1, 2.7.1.2 | CP012938_1_2598 | -
ATP:D-hexose 6-phosphotransferase | ATP + Sorbitol => H+ + ADP + Sorbitol 6-phosphate | cytosol | 2.7.1.1, 2.7.1.2 | CP012938_1_2598 | -
ITP:D-hexose 6-phosphotransferase | ITP + Sorbitol => H+ + IDP + Sorbitol 6-phosphate | cytosol | 2.7.1.1, 2.7.1.2 | CP012938_1_2598 | -
dATP:D-hexose 6-phosphotransferase | dATP + Sorbitol => H+ + dADP + Sorbitol 6-phosphate | cytosol | 2.7.1.1, 2.7.1.2 | CP012938_1_2598 | -
alpha-D-Hexose 1-phosphate 1,6-phosphomutase | alpha-D-Hexose 1-phosphate <=> alpha-D-Hexose 6-phosphate | cytosol | 5.4.2.2 | CP012938_1_1607 | -
Dextrin 6-alpha-D-glucanohydrolase | H2O + Starch => D-Glucose + Amylose | cytosol | 3.2.1.33, 2.4.1.25 | - | -
ATP:D-glucose 6-phosphotransferase | D-Glucose + ATP => H+ + ADP + D-glucose-6-phosphate | cytosol | 2.7.1.1, 2.7.1.2 | CP012938_1_2598 | -
alpha-D-Glucose 1-phosphate 1,6-phosphomutase | Glucose-1-phosphate <=> D-glucose-6-phosphate | cytosol | 5.4.2.2 | CP012938_1_1607 | -
ITP:D-glucose 6-phosphotransferase | D-Glucose + ITP => H+ + D-glucose-6-phosphate + IDP | cytosol | 2.7.1.1, 2.7.1.2 | CP012938_1_2598 | -
dATP:D-glucose 6-phosphotransferase | D-Glucose + dATP => H+ + D-glucose-6-phosphate + dADP | cytosol | 2.7.1.1, 2.7.1.2 | CP012938_1_2598 | -
Amylomaltase (maltotriose) | Maltose + Amylotriose <=> D-Glucose + Maltotetraose | cytosol | 3.2.1.33, 2.4.1.25 | - | -
Amylomaltase (maltotetraose) | Maltose + Maltotetraose <=> D-Glucose + Maltopentaose | cytosol | 3.2.1.33, 2.4.1.25 | - | -
Amylomaltase (maltopentaose) | Maltose + Maltopentaose <=> D-Glucose + Maltohexaose | cytosol | 3.2.1.33, 2.4.1.25 | - | -
Amylomaltase (maltohexaose) | Maltose + Maltohexaose <=> D-Glucose + Maltoheptaose | cytosol | 3.2.1.33, 2.4.1.25 | - | -
1,4-alpha-D-Glucan:orthophosphate alpha-D-glucosyltransferase | Phosphate + Starch => Glucose-1-phosphate + Amylose | cytosol | 2.4.1.1 | CP012938_1_1285 | -
glycogen phosphorylase | Phosphate + branching glycogen <=> Glucose-1-phosphate + glycogen(n-1)branch | cytosol | 2.4.1.1 | CP012938_1_1285 | -
ITP:D-glucose 6-phosphotransferase | beta-D-Glucose + ITP => H+ + IDP + beta-D-Glucose 6-phosphate | cytosol | 2.7.1.1, 2.7.1.2 | CP012938_1_2598 | -
ATP:D-fructose 6-phosphotransferase | ATP + D-Fructose => H+ + ADP + 6-O-phosphonato-beta-D-fructofuranose | cytosol | 2.7.1.1, 2.7.1.2 | CP012938_1_2598 | -
ITP:D-fructose 6-phosphotransferase | D-Fructose + ITP => H+ + IDP + 6-O-phosphonato-beta-D-fructofuranose | cytosol | 2.7.1.1, 2.7.1.2 | CP012938_1_2598 | -
D-Ribose 1,5-phosphomutase | Ribose 1-phosphate <=> alpha-D-Ribose 5-phosphate | cytosol | 5.4.2.2 | CP012938_1_1607 | -
dATP:D-glucose 6-phosphotransferase | beta-D-Glucose + dATP => H+ + dADP + beta-D-Glucose 6-phosphate | cytosol | 2.7.1.1, 2.7.1.2 | CP012938_1_2598 | -
dATP:D-fructose 6-phosphotransferase | D-Fructose + dATP => H+ + dADP + 6-O-phosphonato-beta-D-fructofuranose | cytosol | 2.7.1.1, 2.7.1.2 | CP012938_1_2598 | -
ATP:D-mannose 6-phosphotransferase | ATP + ALPHA-D-MANNOSE => H+ + ADP + D-mannose-6-phosphate | cytosol | 2.7.1.1, 2.7.1.2 | CP012938_1_2598 | -
ATP:D-mannose 6-phosphotransferase | ATP + beta-D-Mannose => H+ + ADP + D-mannose-6-phosphate | cytosol | 2.7.1.1, 2.7.1.2 | CP012938_1_2598 | -
ITP:D-mannose 6-phosphotransferase | ITP + ALPHA-D-MANNOSE => H+ + IDP + D-mannose-6-phosphate | cytosol | 2.7.1.1, 2.7.1.2 | CP012938_1_2598 | -
ITP:D-mannose 6-phosphotransferase | ITP + beta-D-Mannose => H+ + IDP + D-mannose-6-phosphate | cytosol | 2.7.1.1, 2.7.1.2 | CP012938_1_2598 | -
dATP:D-mannose 6-phosphotransferase | dATP + ALPHA-D-MANNOSE => H+ + D-mannose-6-phosphate + dADP | cytosol | 2.7.1.1, 2.7.1.2 | CP012938_1_2598 | -
dATP:D-mannose 6-phosphotransferase | dATP + beta-D-Mannose => H+ + D-mannose-6-phosphate + dADP | cytosol | 2.7.1.1, 2.7.1.2 | CP012938_1_2598 | -
ATP:D-glucosamine 6-phosphotransferase | ATP + beta-D-Glucosamine => H+ + ADP + D-Glucosamine phosphate | cytosol | 2.7.1.1, 2.7.1.2 | CP012938_1_2598 | -
ITP:D-glucosamine 6-phosphotransferase | ITP + beta-D-Glucosamine => H+ + IDP + D-Glucosamine phosphate | cytosol | 2.7.1.1, 2.7.1.2 | CP012938_1_2598 | -
dATP:D-glucosamine 6-phosphotransferase | dATP + beta-D-Glucosamine => H+ + D-Glucosamine phosphate + dADP | cytosol | 2.7.1.1, 2.7.1.2 | CP012938_1_2598 | -
ATP:D-fructose 6-phosphotransferase | ATP + FRUCTOSE => H+ + ADP + 6-O-phosphonato-beta-D-fructofuranose | cytosol | 2.7.1.1, 2.7.1.2 | CP012938_1_2598 | -
R06158 | H2O + Dextrin => Amylose + ALPHA-D-GLUCOSE | cytosol | 3.2.1.33, 2.4.1.25 | - | -
ITP:D-glucose 6-phosphotransferase | ITP + ALPHA-D-GLUCOSE => H+ + IDP + 6-O-phosphonato-alpha-D-glucopyranose | cytosol | 2.7.1.1, 2.7.1.2 | CP012938_1_2598 | -
dATP:D-glucose 6-phosphotransferase | dATP + ALPHA-D-GLUCOSE => H+ + dADP + 6-O-phosphonato-alpha-D-glucopyranose | cytosol | 2.7.1.1, 2.7.1.2 | CP012938_1_2598 | -
ATP:alpha-D-glucose 6-phosphotransferase | ATP + ALPHA-D-GLUCOSE => H+ + ADP + 6-O-phosphonato-alpha-D-glucopyranose | cytosol | 2.7.1.1, 2.7.1.2 | CP012938_1_2598 | -
R06185 | Phosphate + Dextrin => Glucose-1-phosphate + Amylose | cytosol | 2.4.1.1 | CP012938_1_1285 | -
gamma-amylase (exo, acting on n=27 starch) | 26 H2O + starch (n=27, 3xalpha1-6, 23xalpha1-4)-e0 => 27 D-Glucose | extracellular space | 3.2.1.3 | CP012938_1_2387 or CP012938_1_3745 or CP012938_1_4692 or CP012938_1_9 or CP012938_1_945 | -
gamma-amylase (exo, acting on maltotridecaose) | 12 H2O + Maltotridecaose-e0 => 13 D-Glucose | extracellular space | 3.2.1.3 | CP012938_1_2387 or CP012938_1_3745 or CP012938_1_4692 or CP012938_1_9 or CP012938_1_945 | -
gamma-amylase (exo, acting on Maltoundecaose) | 10 H2O + Maltoundecaose-e0 => 11 D-Glucose | extracellular space | 3.2.1.3 | CP012938_1_2387 or CP012938_1_3745 or CP012938_1_4692 or CP012938_1_9 or CP012938_1_945 | -
gamma-amylase (exo, acting on Maltooctaose) | 7 H2O + Maltooctaose-e0 => 8 D-Glucose | extracellular space | 3.2.1.3 | CP012938_1_2387 or CP012938_1_3745 or CP012938_1_4692 or CP012938_1_9 or CP012938_1_945 | -
gamma-amylase (exo, acting on Maltohexaose) | 5 H2O + Maltohexaose-e0 => 6 D-Glucose | extracellular space | 3.2.1.3 | CP012938_1_2387 or CP012938_1_3745 or CP012938_1_4692 or CP012938_1_9 or CP012938_1_945 | -
gamma-amylase (exo, acting on n=19 starch) | 18 H2O + starch (n=19, 3xalpha1-6, 15xalpha1-4)-e0 => 19 D-Glucose | extracellular space | 3.2.1.3 | CP012938_1_2387 or CP012938_1_3745 or CP012938_1_4692 or CP012938_1_9 or CP012938_1_945 | -

Subsystem: glycogen degradation II